AGORA2 Escherichia coli 2719100: ROS detoxification
Organism: Escherichia coli 2719100
3 reactions and 9 genes.

1. Superoxide Dismutase (SPODM), EC 1.15.1.1
   2 proton + 2 superoxide -> Hydrogen peroxide + O2  (cytosol)
   Genes: EC2719100_RS23790 or (WP_000007283.1 or EC2719100_RS11150) or EC2719100_RS11100 or WP_001296937.1
   KEGG R00275; MetaNetX MNXR104498

2. hydrogen peroxide reductase (thioredoxin) (THIORDXi), EC 1.11.1.7
   Hydrogen peroxide + Reduced thioredoxin -> 2 Water + Oxidized thioredoxin  (cytosol)
   Genes: EC2719100_RS03080 or EC2719100_RS23125
   MetaNetX MNXR84323

3. Hydrogen-Peroxide:Hydrogen-Peroxide Oxidoreductase Ec:1.11.1.6 (r0010)
   2 Hydrogen peroxide -> 2 Water + O2  (cytosol)
   Genes: (EC2719100_RS24200 or EC2719100_RS11545) or (EC2719100_RS11545 or EC2719100_RS24200)
   MetaNetX MNXR1045